Nicotinate and nicotinamide metabolism in Gardnerella vaginalis
Subsystem of 2702.99 (emmamglass/Gardnerella_Pangenome), a genome-scale metabolic model of Gardnerella vaginalis. It holds 10 reactions and 11 genes.
The model file names no subsystems; reactions are grouped by the subsystem or pathway that their identifiers have in BiGG, VMH, KEGG or MetaCyc, so a group may be only a fragment of its pathway.
The model names genes by KEGG entries, such as gvh:HMPREF9231_1032. These are probably homologs, not this organism's own genes.

1. N-ribosylnicotinamide ribohydrolase (rxn15165_c), EC 3.2.2.-, 3.2.2.1
   N-Ribosylnicotinamide + H2O -> Nicotinamide + beta-D-Ribofuranose + H+  (cytosol)
   Genes: gvh:HMPREF9231_1032 or gva:HMPREF0424_1044 or gvg:HMPREF0421_21146

2. Nicotinamidase (rxn38280_c), EC 3.5.1.19, 3.5.1.4
   H2O + Nicotinamide <-> NH3 + Niacin  (cytosol)
   Genes: tep:TepRe1_1603

3. Nicotinate Phosphoribosyltransferase (rxn31946_c), EC 2.4.2.11
   PPi + Nicotinate ribonucleotide <-> Niacin + PRPP  (cytosol)
   Genes: gvh:HMPREF9231_0401 or aaxa:NCTC10138_01451

4. NAD diphosphatase (rxn38181_c), EC 3.6.1.22, 3.6.1.9
   H2O + NAD -> AMP + 2 H+ + Nicotinamide ribonucleotide  (cytosol)
   Genes: pdn:HMPREF9137_1399

5. Atp:Nicotinamide-Nucleotide Adenylyltransferase, Nucleus (rxn35311_c), EC 2.7.7.1, 2.7.7.18
   Nicotinamide ribonucleotide + ATP <-> NAD + PPi  (cytosol)
   Genes: gvg:HMPREF0421_20862

6. Nicotinamide-D-ribonucleotide amidohydrolase (rxn01669_c), EC 3.5.1.42
   H2O + Nicotinamide ribonucleotide <-> NH3 + Nicotinate ribonucleotide  (cytosol)
   Genes: gvg:HMPREF0421_20869

7. Atp:Nicotinamide-Nucleotide Adenylyltransferase, Nucleus (rxn35310_c), EC 2.7.7.1, 2.7.7.18
   Nicotinate ribonucleotide + ATP -> Deamido-NAD + PPi  (cytosol)
   Genes: gvg:HMPREF0421_20862

8. Nad(+) Synthase (Glutamine-Hydrolysing) (rxn33083_c), EC 6.3.5.1
   H2O + ATP + L-Glutamine + Deamido-NAD -> NAD + PPi + AMP + L-Glutamate + 2 H+  (cytosol)
   Genes: gvh:HMPREF9231_0920

9. Deamino-NAD+ nucleotidohydrolase (rxn02154_c), EC 3.6.1.22, 3.6.1.9
   H2O + Deamido-NAD <-> AMP + 2 H+ + Nicotinate ribonucleotide  (cytosol)
   Genes: pdn:HMPREF9137_1399

10. Rxnbwi-19.X (rxn38696_c), EC 2.7.1.23
   ATP + NAD <-> NADP + ADP + H+  (cytosol)
   Genes: gvg:HMPREF0421_20594